A KEGG organism pathway
Organism: Mycolicibacterium smegmatis MC2 155 (Prokaryotes > Bacteria > Actinomycetota > Mycolicibacterium) (part 1 of 10)
Projected from a reference pathway through KEGG orthologs, so not all of it need apply to this organism.

Reaction sequence 1
1. Acetyl-[acyl-carrier protein] + Malonyl-[acyl-carrier protein] <=> Acetoacetyl-[acp]. Acetyl-[acyl-carrier protein] + Malonyl-[acyl-carrier protein] <=> Acetoacetyl-[acp] + CO2 + Acyl-carrier protein (R04355, EC 2.3.1.-). Catalysed by fatty acid synthase, bacteria type: MSMEI_4637.
2. Acetoacetyl-[acp] <=> (3R)-3-Hydroxybutanoyl-[acyl-carrier protein]. (3R)-3-Hydroxybutanoyl-[acyl-carrier protein] + NADP+ <=> Acetoacetyl-[acp] + NADPH + H+ (R04533, EC 1.1.1.100, 2.3.1.-). Catalysed by 3-oxoacyl-[acyl-carrier protein] reductase: MSMEI_0262, fabG4 (MSMEI_0365), MSMEI_0698, MSMEI_0763, MSMEI_1125, MSMEI_1984, fabG2 (MSMEI_2154), MSMEI_2476, MSMEI_3733, MSMEI_3957, MSMEI_4065, MSMEI_4071, MSMEI_4250, MSMEI_4711, MSMEI_4725, MSMEI_5157, MSMEI_5851; fatty acid synthase, bacteria type: MSMEI_4637.
3. (3R)-3-Hydroxybutanoyl-[acyl-carrier protein] <=> But-2-enoyl-[acyl-carrier protein]. (3R)-3-Hydroxybutanoyl-[acyl-carrier protein] <=> But-2-enoyl-[acyl-carrier protein] + H2O (R04428, EC 2.3.1.-). Catalysed by fatty acid synthase, bacteria type: MSMEI_4637.
4. But-2-enoyl-[acyl-carrier protein] <=> Butyryl-[acp]. Butyryl-[acp] + NAD+ <=> But-2-enoyl-[acyl-carrier protein] + NADH + H+ (R04429, EC 2.3.1.-). Catalysed by fatty acid synthase, bacteria type: MSMEI_4637.
5. Butyryl-[acp] + Malonyl-[acyl-carrier protein] <=> 3-Oxohexanoyl-[acp]. Butyryl-[acp] + Malonyl-[acyl-carrier protein] <=> 3-Oxohexanoyl-[acp] + CO2 + Acyl-carrier protein (R04952, EC 2.3.1.-). Catalysed by fatty acid synthase, bacteria type: MSMEI_4637.
6. 3-Oxohexanoyl-[acp] <=> (3R)-3-Hydroxyhexanoyl-[acyl-carrier protein]. (3R)-3-Hydroxyhexanoyl-[acyl-carrier protein] + NADP+ <=> 3-Oxohexanoyl-[acp] + NADPH + H+ (R04953, EC 1.1.1.100, 2.3.1.-). Catalysed by 3-oxoacyl-[acyl-carrier protein] reductase: MSMEI_0262, fabG4, MSMEI_0698, MSMEI_0763, MSMEI_1125, MSMEI_1984, fabG2, MSMEI_2476, MSMEI_3733, MSMEI_3957, MSMEI_4065, MSMEI_4071, MSMEI_4250, MSMEI_4711, MSMEI_4725, MSMEI_5157, MSMEI_5851; fatty acid synthase, bacteria type: MSMEI_4637.
7. (3R)-3-Hydroxyhexanoyl-[acyl-carrier protein] <=> trans-Hex-2-enoyl-[acp]. (3R)-3-Hydroxyhexanoyl-[acyl-carrier protein] <=> trans-Hex-2-enoyl-[acp] + H2O (R04954, EC 2.3.1.-). Catalysed by fatty acid synthase, bacteria type: MSMEI_4637.
8. trans-Hex-2-enoyl-[acp] <=> Hexanoyl-[acp]. Hexanoyl-[acp] + NAD+ <=> trans-Hex-2-enoyl-[acp] + NADH + H+ (R04955, EC 2.3.1.-). Catalysed by fatty acid synthase, bacteria type: MSMEI_4637.
9. Hexanoyl-[acp] + Malonyl-[acyl-carrier protein] <=> 3-Oxooctanoyl-[acp]. Hexanoyl-[acp] + Malonyl-[acyl-carrier protein] <=> 3-Oxooctanoyl-[acp] + CO2 + Acyl-carrier protein (R04957, EC 2.3.1.-). Catalysed by fatty acid synthase, bacteria type: MSMEI_4637.
10. 3-Oxooctanoyl-[acp] <=> (3R)-3-Hydroxyoctanoyl-[acyl-carrier protein]. (3R)-3-Hydroxyoctanoyl-[acyl-carrier protein] + NADP+ <=> 3-Oxooctanoyl-[acp] + NADPH + H+ (R04536, EC 1.1.1.100, 2.3.1.-). Catalysed by 3-oxoacyl-[acyl-carrier protein] reductase: MSMEI_0262, fabG4, MSMEI_0698, MSMEI_0763, MSMEI_1125, MSMEI_1984, fabG2, MSMEI_2476, MSMEI_3733, MSMEI_3957, MSMEI_4065, MSMEI_4071, MSMEI_4250, MSMEI_4711, MSMEI_4725, MSMEI_5157, MSMEI_5851; fatty acid synthase, bacteria type: MSMEI_4637.
11. (3R)-3-Hydroxyoctanoyl-[acyl-carrier protein] <=> trans-Oct-2-enoyl-[acp]. (3R)-3-Hydroxyoctanoyl-[acyl-carrier protein] <=> trans-Oct-2-enoyl-[acp] + H2O (R04537, EC 2.3.1.-). Catalysed by fatty acid synthase, bacteria type: MSMEI_4637.
12. trans-Oct-2-enoyl-[acp] <=> Octanoyl-[acp]. Octanoyl-[acp] + NAD+ <=> trans-Oct-2-enoyl-[acp] + NADH + H+ (R04958, EC 2.3.1.-). Catalysed by fatty acid synthase, bacteria type: MSMEI_4637.
13. Octanoyl-[acp] + Malonyl-[acyl-carrier protein] <=> 3-Oxodecanoyl-[acp]. Octanoyl-[acp] + Malonyl-[acyl-carrier protein] <=> 3-Oxodecanoyl-[acp] + CO2 + Acyl-carrier protein (R04960, EC 2.3.1.-). Catalysed by fatty acid synthase, bacteria type: MSMEI_4637.
14. 3-Oxodecanoyl-[acp] <=> (3R)-3-Hydroxydecanoyl-[acyl-carrier protein]. (3R)-3-Hydroxydecanoyl-[acyl-carrier protein] + NADP+ <=> 3-Oxodecanoyl-[acp] + NADPH (R04534, EC 1.1.1.100, 2.3.1.-). Catalysed by 3-oxoacyl-[acyl-carrier protein] reductase: MSMEI_0262, fabG4, MSMEI_0698, MSMEI_0763, MSMEI_1125, MSMEI_1984, fabG2, MSMEI_2476, MSMEI_3733, MSMEI_3957, MSMEI_4065, MSMEI_4071, MSMEI_4250, MSMEI_4711, MSMEI_4725, MSMEI_5157, MSMEI_5851; fatty acid synthase, bacteria type: MSMEI_4637.
15. (3R)-3-Hydroxydecanoyl-[acyl-carrier protein] <=> trans-Dec-2-enoyl-[acp]. (3R)-3-Hydroxydecanoyl-[acyl-carrier protein] <=> trans-Dec-2-enoyl-[acp] + H2O (R04535, EC 2.3.1.-). Catalysed by fatty acid synthase, bacteria type: MSMEI_4637.
16. trans-Dec-2-enoyl-[acp] <=> Decanoyl-[acp]. Decanoyl-[acp] + NAD+ <=> trans-Dec-2-enoyl-[acp] + NADH + H+ (R04961, EC 2.3.1.-). Catalysed by fatty acid synthase, bacteria type: MSMEI_4637.
17. Decanoyl-[acp] + Malonyl-[acyl-carrier protein] <=> 3-Oxododecanoyl-[acp]. Decanoyl-[acp] + Malonyl-[acyl-carrier protein] <=> 3-Oxododecanoyl-[acp] + CO2 + Acyl-carrier protein (R04963, EC 2.3.1.-). Catalysed by fatty acid synthase, bacteria type: MSMEI_4637.
18. 3-Oxododecanoyl-[acp] <=> (3R)-3-Hydroxydodecanoyl-[acyl-carrier protein]. (3R)-3-Hydroxydodecanoyl-[acyl-carrier protein] + NADP+ <=> 3-Oxododecanoyl-[acp] + NADPH + H+ (R04964, EC 1.1.1.100, 2.3.1.-). Catalysed by 3-oxoacyl-[acyl-carrier protein] reductase: MSMEI_0262, fabG4, MSMEI_0698, MSMEI_0763, MSMEI_1125, MSMEI_1984, fabG2, MSMEI_2476, MSMEI_3733, MSMEI_3957, MSMEI_4065, MSMEI_4071, MSMEI_4250, MSMEI_4711, MSMEI_4725, MSMEI_5157, MSMEI_5851; fatty acid synthase, bacteria type: MSMEI_4637.
19. (3R)-3-Hydroxydodecanoyl-[acyl-carrier protein] <=> trans-Dodec-2-enoyl-[acp]. (3R)-3-Hydroxydodecanoyl-[acyl-carrier protein] <=> trans-Dodec-2-enoyl-[acp] + H2O (R04965, EC 2.3.1.-). Catalysed by fatty acid synthase, bacteria type: MSMEI_4637.
20. trans-Dodec-2-enoyl-[acp] <=> Dodecanoyl-[acyl-carrier protein]. Dodecanoyl-[acyl-carrier protein] + NAD+ <=> trans-Dodec-2-enoyl-[acp] + NADH + H+ (R04724, EC 2.3.1.-). Catalysed by fatty acid synthase, bacteria type: MSMEI_4637.
21. Dodecanoyl-[acyl-carrier protein] + Malonyl-[acyl-carrier protein] <=> 3-Oxotetradecanoyl-[acp]. Dodecanoyl-[acyl-carrier protein] + Malonyl-[acyl-carrier protein] <=> 3-Oxotetradecanoyl-[acp] + CO2 + Acyl-carrier protein (R04726, EC 2.3.1.-). Catalysed by fatty acid synthase, bacteria type: MSMEI_4637.
22. 3-Oxotetradecanoyl-[acp] <=> (3R)-3-Hydroxytetradecanoyl-[acyl-carrier protein]. (3R)-3-Hydroxytetradecanoyl-[acyl-carrier protein] + NADP+ <=> 3-Oxotetradecanoyl-[acp] + NADPH + H+ (R04566, EC 1.1.1.100, 2.3.1.-). Catalysed by 3-oxoacyl-[acyl-carrier protein] reductase: MSMEI_0262, fabG4, MSMEI_0698, MSMEI_0763, MSMEI_1125, MSMEI_1984, fabG2, MSMEI_2476, MSMEI_3733, MSMEI_3957, MSMEI_4065, MSMEI_4071, MSMEI_4250, MSMEI_4711, MSMEI_4725, MSMEI_5157, MSMEI_5851; fatty acid synthase, bacteria type: MSMEI_4637.
23. (3R)-3-Hydroxytetradecanoyl-[acyl-carrier protein] <=> trans-Tetradec-2-enoyl-[acp]. (3R)-3-Hydroxytetradecanoyl-[acyl-carrier protein] <=> trans-Tetradec-2-enoyl-[acp] + H2O (R04568, EC 2.3.1.-). Catalysed by fatty acid synthase, bacteria type: MSMEI_4637.
24. trans-Tetradec-2-enoyl-[acp] <=> Tetradecanoyl-[acp]. Tetradecanoyl-[acp] + NAD+ <=> trans-Tetradec-2-enoyl-[acp] + NADH + H+ (R04966, EC 2.3.1.-). Catalysed by fatty acid synthase, bacteria type: MSMEI_4637.
25. Tetradecanoyl-[acp] + Malonyl-[acyl-carrier protein] <=> 3-Oxohexadecanoyl-[acp]. Tetradecanoyl-[acp] + Malonyl-[acyl-carrier protein] <=> 3-Oxohexadecanoyl-[acp] + CO2 + Acyl-carrier protein (R04968, EC 2.3.1.-). Catalysed by fatty acid synthase, bacteria type: MSMEI_4637.
26. 3-Oxohexadecanoyl-[acp] <=> (3R)-3-Hydroxypalmitoyl-[acyl-carrier protein]. (3R)-3-Hydroxypalmitoyl-[acyl-carrier protein] + NADP+ <=> 3-Oxohexadecanoyl-[acp] + NADPH + H+ (R04543, EC 1.1.1.100, 2.3.1.-). Catalysed by 3-oxoacyl-[acyl-carrier protein] reductase: MSMEI_0262, fabG4, MSMEI_0698, MSMEI_0763, MSMEI_1125, MSMEI_1984, fabG2, MSMEI_2476, MSMEI_3733, MSMEI_3957, MSMEI_4065, MSMEI_4071, MSMEI_4250, MSMEI_4711, MSMEI_4725, MSMEI_5157, MSMEI_5851; fatty acid synthase, bacteria type: MSMEI_4637.
27. (3R)-3-Hydroxypalmitoyl-[acyl-carrier protein] <=> trans-Hexadec-2-enoyl-[acp]. (3R)-3-Hydroxypalmitoyl-[acyl-carrier protein] <=> trans-Hexadec-2-enoyl-[acp] + H2O (R04544, EC 2.3.1.-). Catalysed by fatty acid synthase, bacteria type: MSMEI_4637.
28. trans-Hexadec-2-enoyl-[acp] <=> Hexadecanoyl-[acp]. Hexadecanoyl-[acp] + NAD+ <=> trans-Hexadec-2-enoyl-[acp] + NADH + H+ (R04969, EC 2.3.1.-). Catalysed by fatty acid synthase, bacteria type: MSMEI_4637.

Reaction sequence 2 (genes listed for only part of it)
1. Palmitoyl-CoA <=> trans-Hexadec-2-enoyl-CoA. Palmitoyl-CoA + FAD <=> trans-Hexadec-2-enoyl-CoA + FADH2 (R01279, EC 1.3.3.6, 1.3.8.7, 1.3.8.8). Catalysed by acyl-CoA oxidase: MSMEI_4364; acyl-CoA dehydrogenase: MSMEI_0098, MSMEI_0516, MSMEI_0650, MSMEI_2025, fadE23 (MSMEI_2035), MSMEI_2804, MSMEI_3313, MSMEI_3977, MSMEI_4702, MSMEI_4708, MSMEI_4712, fadE13 (MSMEI_5339); long-chain-acyl-CoA dehydrogenase: MSMEI_5062.
2. trans-Hexadec-2-enoyl-CoA <=> (S)-3-Hydroxyhexadecanoyl-CoA. (S)-3-Hydroxyhexadecanoyl-CoA <=> trans-Hexadec-2-enoyl-CoA + H2O (R04738, EC 4.2.1.17). Catalysed by enoyl-CoA hydratase: echA17 (MSMEI_1018), echA17 (MSMEI_2269), echA12 (MSMEI_3058), MSMEI_4592, echA8 (MSMEI_5138); 3-hydroxyacyl-CoA dehydrogenase / enoyl-CoA hydratase / 3-hydroxybutyryl-CoA epimerase: fadB (MSMEI_5568).
3. (S)-3-Hydroxyhexadecanoyl-CoA <=> 3-Oxopalmitoyl-CoA. (S)-3-Hydroxyhexadecanoyl-CoA + NAD+ <=> 3-Oxopalmitoyl-CoA + NADH + H+ (R04737, EC 1.1.1.35). Catalysed by 3-hydroxyacyl-CoA dehydrogenase / enoyl-CoA hydratase / 3-hydroxybutyryl-CoA epimerase: fadB.
4. 3-Oxopalmitoyl-CoA <=> Tetradecanoyl-CoA + Acetyl-CoA. Tetradecanoyl-CoA + Acetyl-CoA <=> CoA + 3-Oxopalmitoyl-CoA (R03991, EC 2.3.1.16). Catalysed by acetyl-CoA acyltransferase: fadA6 (MSMEI_2937), MSMEI_4709, MSMEI_5064, fadA5 (MSMEI_5835), fadA6 (MSMEI_5848).
5. Tetradecanoyl-CoA <=> trans-Tetradec-2-enoyl-CoA. Tetradecanoyl-CoA + FAD <=> trans-Tetradec-2-enoyl-CoA + FADH2 (R03990, EC 1.3.3.6, 1.3.8.7, 1.3.8.8). Catalysed by acyl-CoA oxidase: MSMEI_4364; acyl-CoA dehydrogenase: MSMEI_0098, MSMEI_0516, MSMEI_0650, MSMEI_2025, fadE23, MSMEI_2804, MSMEI_3313, MSMEI_3977, MSMEI_4702, MSMEI_4708, MSMEI_4712, fadE13; long-chain-acyl-CoA dehydrogenase: MSMEI_5062.
6. trans-Tetradec-2-enoyl-CoA <=> (S)-3-Hydroxytetradecanoyl-CoA. (S)-3-Hydroxytetradecanoyl-CoA <=> trans-Tetradec-2-enoyl-CoA + H2O (R04740, EC 4.2.1.17). Catalysed by enoyl-CoA hydratase: echA17, echA12, MSMEI_4592, echA8; 3-hydroxyacyl-CoA dehydrogenase / enoyl-CoA hydratase / 3-hydroxybutyryl-CoA epimerase: fadB.
7. (S)-3-Hydroxytetradecanoyl-CoA <=> 3-Oxotetradecanoyl-CoA. (S)-3-Hydroxytetradecanoyl-CoA + NAD+ <=> 3-Oxotetradecanoyl-CoA + NADH (R04739, EC 1.1.1.35). Catalysed by 3-hydroxyacyl-CoA dehydrogenase / enoyl-CoA hydratase / 3-hydroxybutyryl-CoA epimerase: fadB.
8. 3-Oxotetradecanoyl-CoA <=> Lauroyl-CoA + Acetyl-CoA. Lauroyl-CoA + Acetyl-CoA <=> CoA + 3-Oxotetradecanoyl-CoA (R03858, EC 2.3.1.16). Catalysed by acetyl-CoA acyltransferase: fadA6, MSMEI_4709, MSMEI_5064, fadA5.
9. Lauroyl-CoA <=> 2-trans-Dodecenoyl-CoA. Lauroyl-CoA + FAD <=> 2-trans-Dodecenoyl-CoA + FADH2 (R03857, EC 1.3.3.6, 1.3.8.7, 1.3.8.8). Catalysed by acyl-CoA oxidase: MSMEI_4364; acyl-CoA dehydrogenase: MSMEI_0098, MSMEI_0516, MSMEI_0650, MSMEI_2025, fadE23, MSMEI_2804, MSMEI_3313, MSMEI_3977, MSMEI_4702, MSMEI_4708, MSMEI_4712, fadE13; long-chain-acyl-CoA dehydrogenase: MSMEI_5062.
10. 2-trans-Dodecenoyl-CoA <=> (S)-3-Hydroxydodecanoyl-CoA. (S)-3-Hydroxydodecanoyl-CoA <=> 2-trans-Dodecenoyl-CoA + H2O (R04170, EC 4.2.1.17). Catalysed by enoyl-CoA hydratase: echA17, echA12, MSMEI_4592, echA8; 3-hydroxyacyl-CoA dehydrogenase / enoyl-CoA hydratase / 3-hydroxybutyryl-CoA epimerase: fadB.
11. (S)-3-Hydroxydodecanoyl-CoA <=> 3-Oxododecanoyl-CoA. (S)-3-Hydroxydodecanoyl-CoA + NAD+ <=> 3-Oxododecanoyl-CoA + NADH + H+ (R04741, EC 1.1.1.35). Catalysed by 3-hydroxyacyl-CoA dehydrogenase / enoyl-CoA hydratase / 3-hydroxybutyryl-CoA epimerase: fadB.
12. 3-Oxododecanoyl-CoA <=> Decanoyl-CoA + Acetyl-CoA. Decanoyl-CoA + Acetyl-CoA <=> CoA + 3-Oxododecanoyl-CoA (R04742, EC 2.3.1.16). Catalysed by acetyl-CoA acyltransferase: fadA6, MSMEI_4709, MSMEI_5064, fadA5.
13. Decanoyl-CoA <=> trans-Dec-2-enoyl-CoA. Decanoyl-CoA + FAD <=> trans-Dec-2-enoyl-CoA + FADH2 (R04754, EC 1.3.3.6, 1.3.8.7, 1.3.8.8). Catalysed by acyl-CoA oxidase: MSMEI_4364; acyl-CoA dehydrogenase: MSMEI_0098, MSMEI_0516, MSMEI_0650, MSMEI_2025, fadE23, MSMEI_2804, MSMEI_3313, MSMEI_3977, MSMEI_4702, MSMEI_4708, MSMEI_4712, fadE13; long-chain-acyl-CoA dehydrogenase: MSMEI_5062.
14. trans-Dec-2-enoyl-CoA <=> (S)-Hydroxydecanoyl-CoA. (S)-Hydroxydecanoyl-CoA <=> trans-Dec-2-enoyl-CoA + H2O (R04744, EC 4.2.1.17). Catalysed by enoyl-CoA hydratase: echA17, echA12, MSMEI_4592, echA8; 3-hydroxyacyl-CoA dehydrogenase / enoyl-CoA hydratase / 3-hydroxybutyryl-CoA epimerase: fadB.
15. (S)-Hydroxydecanoyl-CoA <=> 3-Oxodecanoyl-CoA. Reaction R04743. No gene is listed for this step.
16. 3-Oxodecanoyl-CoA <=> Octanoyl-CoA + Acetyl-CoA. Octanoyl-CoA + Acetyl-CoA <=> CoA + 3-Oxodecanoyl-CoA (R03778, EC 2.3.1.16). Catalysed by acetyl-CoA acyltransferase: fadA6, MSMEI_4709, MSMEI_5064, fadA5.
17. Octanoyl-CoA <=> trans-Oct-2-enoyl-CoA. Octanoyl-CoA + FAD <=> trans-Oct-2-enoyl-CoA + FADH2 (R03777, EC 1.3.3.6, 1.3.8.7, 1.3.8.8). Catalysed by acyl-CoA oxidase: MSMEI_4364; acyl-CoA dehydrogenase: MSMEI_0098, MSMEI_0516, MSMEI_0650, MSMEI_2025, fadE23, MSMEI_2804, MSMEI_3313, MSMEI_3977, MSMEI_4702, MSMEI_4708, MSMEI_4712, fadE13; long-chain-acyl-CoA dehydrogenase: MSMEI_5062.
18. trans-Oct-2-enoyl-CoA <=> (S)-3-Hydroxyoctanoyl-CoA. (S)-3-Hydroxyoctanoyl-CoA <=> trans-Oct-2-enoyl-CoA + H2O (R04746, EC 4.2.1.17). Catalysed by enoyl-CoA hydratase: echA17, echA12, MSMEI_4592, echA8; 3-hydroxyacyl-CoA dehydrogenase / enoyl-CoA hydratase / 3-hydroxybutyryl-CoA epimerase: fadB.
19. (S)-3-Hydroxyoctanoyl-CoA <=> 3-Oxooctanoyl-CoA. (S)-3-Hydroxyoctanoyl-CoA + NAD+ <=> 3-Oxooctanoyl-CoA + NADH + H+ (R04745, EC 1.1.1.35). Catalysed by 3-hydroxyacyl-CoA dehydrogenase / enoyl-CoA hydratase / 3-hydroxybutyryl-CoA epimerase: fadB.
20. 3-Oxooctanoyl-CoA <=> Hexanoyl-CoA + Acetyl-CoA. Hexanoyl-CoA + Acetyl-CoA <=> CoA + 3-Oxooctanoyl-CoA (R04747, EC 2.3.1.16). Catalysed by acetyl-CoA acyltransferase: fadA6, MSMEI_4709, MSMEI_5064, fadA5.
21. Hexanoyl-CoA <=> trans-Hex-2-enoyl-CoA. Hexanoyl-CoA + FAD <=> trans-Hex-2-enoyl-CoA + FADH2 (R04751, EC 1.3.3.6, 1.3.8.7, 1.3.8.8). Catalysed by acyl-CoA oxidase: MSMEI_4364; acyl-CoA dehydrogenase: MSMEI_0098, MSMEI_0516, MSMEI_0650, MSMEI_2025, fadE23, MSMEI_2804, MSMEI_3313, MSMEI_3977, MSMEI_4702, MSMEI_4708, MSMEI_4712, fadE13; long-chain-acyl-CoA dehydrogenase: MSMEI_5062.
22. trans-Hex-2-enoyl-CoA <=> (S)-Hydroxyhexanoyl-CoA. (S)-Hydroxyhexanoyl-CoA <=> trans-Hex-2-enoyl-CoA + H2O (R04749, EC 4.2.1.17). Catalysed by enoyl-CoA hydratase: echA17, echA12, MSMEI_4592, echA8; 3-hydroxyacyl-CoA dehydrogenase / enoyl-CoA hydratase / 3-hydroxybutyryl-CoA epimerase: fadB.
23. (S)-Hydroxyhexanoyl-CoA <=> 3-Oxohexanoyl-CoA. (S)-Hydroxyhexanoyl-CoA + NAD+ <=> 3-Oxohexanoyl-CoA + NADH + H+ (R04748, EC 1.1.1.35). Catalysed by 3-hydroxyacyl-CoA dehydrogenase / enoyl-CoA hydratase / 3-hydroxybutyryl-CoA epimerase: fadB.
24. 3-Oxohexanoyl-CoA <=> Butanoyl-CoA + Acetyl-CoA. Acetyl-CoA + Butanoyl-CoA <=> CoA + 3-Oxohexanoyl-CoA (R01177, EC 2.3.1.16, 2.3.1.9). Catalysed by acetyl-CoA C-acetyltransferase: fadA2 (MSMEI_0366), MSMEI_1856, MSMEI_2155, MSMEI_2171, MSMEI_2182, MSMEI_3524, MSMEI_4793, fadA3 (MSMEI_5134), MSMEI_5369, MSMEI_5458, MSMEI_5569, ltp3 (MSMEI_5763); acetyl-CoA acyltransferase: fadA6, MSMEI_4709, MSMEI_5064, fadA5.
25. Butanoyl-CoA <=> Crotonoyl-CoA. Butanoyl-CoA + FAD <=> FADH2 + Crotonoyl-CoA (R01175, EC 1.3.3.6, 1.3.8.7). Catalysed by acyl-CoA oxidase: MSMEI_4364; acyl-CoA dehydrogenase: MSMEI_0098, MSMEI_0516, MSMEI_0650, MSMEI_2025, fadE23, MSMEI_2804, MSMEI_3313, MSMEI_3977, MSMEI_4702, MSMEI_4708, MSMEI_4712, fadE13.
26. Crotonoyl-CoA <=> (S)-3-Hydroxybutanoyl-CoA. (S)-3-Hydroxybutanoyl-CoA <=> Crotonoyl-CoA + H2O (R03026, EC 4.2.1.150, 4.2.1.17). Catalysed by enoyl-CoA hydratase: echA17, echA12, MSMEI_4592, echA8; short-chain-enoyl-CoA hydratase: MSMEI_4020; 3-hydroxyacyl-CoA dehydrogenase / enoyl-CoA hydratase / 3-hydroxybutyryl-CoA epimerase: fadB.
27. (S)-3-Hydroxybutanoyl-CoA <=> Acetoacetyl-CoA. (S)-3-Hydroxybutanoyl-CoA + NAD+ <=> Acetoacetyl-CoA + NADH + H+ (R01975, EC 1.1.1.35). Catalysed by 3-hydroxyacyl-CoA dehydrogenase / enoyl-CoA hydratase / 3-hydroxybutyryl-CoA epimerase: fadB.
28. Acetoacetyl-CoA <=> Acetyl-CoA. 2 Acetyl-CoA <=> CoA + Acetoacetyl-CoA (R00238, EC 2.3.1.16, 2.3.1.9). Catalysed by acetyl-CoA C-acetyltransferase: fadA2, MSMEI_1856, MSMEI_2155, MSMEI_2171, MSMEI_2182, MSMEI_3524, MSMEI_4793, fadA3, MSMEI_5369, MSMEI_5458, MSMEI_5569, ltp3; acetyl-CoA acyltransferase: fadA6, MSMEI_4709, MSMEI_5064, fadA5.

Reaction sequence 3
1. Acetyl-CoA + Oxaloacetate <=> Citrate. Citrate + CoA <=> Acetyl-CoA + H2O + Oxaloacetate (R00351, EC 2.3.3.1, 2.3.3.5). Catalysed by citrate synthase: MSMEI_3940, gltA2 (MSMEI_5522), citA (MSMEI_5526); 2-methylcitrate synthase: gltA1 (MSMEI_6468).
2. Citrate <=> Isocitrate. Citrate <=> cis-Aconitate + H2O (R01325, EC 4.2.1.3). Catalysed by aconitate hydratase A / 2-methylisocitrate dehydratase: MSMEI_1081, acn (MSMEI_3062). Then: Isocitrate <=> cis-Aconitate + H2O (R01900, EC 4.2.1.3). Catalysed by aconitate hydratase A / 2-methylisocitrate dehydratase: MSMEI_1081, acn. Alternatively: Citrate <=> Isocitrate (R01324, EC 4.2.1.3). Catalysed by aconitate hydratase A / 2-methylisocitrate dehydratase: MSMEI_1081, acn.
3. Isocitrate <=> 2-Oxoglutarate. Isocitrate + NADP+ <=> Oxalosuccinate + NADPH + H+ (R01899, EC 1.1.1.42). Catalysed by isocitrate dehydrogenase: icd2 (MSMEI_1615). Then: Oxalosuccinate <=> 2-Oxoglutarate + CO2 (R00268, EC 1.1.1.42). Catalysed by isocitrate dehydrogenase: icd2. Alternatively: Isocitrate + NADP+ <=> 2-Oxoglutarate + CO2 + NADPH + H+ (R00267, EC 1.1.1.42). Catalysed by isocitrate dehydrogenase: icd2.
4. 2-Oxoglutarate + Enzyme N6-(lipoyl)lysine => [Dihydrolipoyllysine-residue succinyltransferase] S-succinyldihydrolipoyllysine. 2-Oxoglutarate + Thiamin diphosphate <=> 3-Carboxy-1-hydroxypropyl-ThPP + CO2 (R00621, EC 1.2.4.2). Catalysed by multifunctional 2-oxoglutarate metabolism enzyme: sucA (MSMEI_4922). Then: 3-Carboxy-1-hydroxypropyl-ThPP + Enzyme N6-(lipoyl)lysine <=> [Dihydrolipoyllysine-residue succinyltransferase] S-succinyldihydrolipoyllysine + Thiamin diphosphate (R03316, EC 1.2.4.2). Catalysed by multifunctional 2-oxoglutarate metabolism enzyme: sucA. Alternatively: 2-Oxoglutarate + Enzyme N6-(lipoyl)lysine <=> [Dihydrolipoyllysine-residue succinyltransferase] S-succinyldihydrolipoyllysine + CO2 (R01700, EC 1.2.4.2). Catalysed by multifunctional 2-oxoglutarate metabolism enzyme: sucA.
5. [Dihydrolipoyllysine-residue succinyltransferase] S-succinyldihydrolipoyllysine => Succinyl-CoA + Enzyme N6-(dihydrolipoyl)lysine. Succinyl-CoA + Enzyme N6-(dihydrolipoyl)lysine <=> CoA + [Dihydrolipoyllysine-residue succinyltransferase] S-succinyldihydrolipoyllysine (R02570, EC 2.3.1.61). Catalysed by multifunctional 2-oxoglutarate metabolism enzyme: sucA.
6. Enzyme N6-(dihydrolipoyl)lysine <=> Enzyme N6-(lipoyl)lysine. Enzyme N6-(dihydrolipoyl)lysine + NAD+ <=> Enzyme N6-(lipoyl)lysine + NADH + H+ (R07618, EC 1.8.1.4). Catalysed by dihydrolipoyl dehydrogenase: lpd (MSMEI_0882), lpd (MSMEI_4336).
Alternative to steps 4-5: 2-Oxoglutarate <=> Succinyl-CoA. 2 Reduced ferredoxin + Succinyl-CoA + CO2 + 2 H+ <=> 2 Oxidized ferredoxin + 2-Oxoglutarate + CoA (R01197, EC 1.2.7.11, 1.2.7.3). Catalysed by 2-oxoglutarate/2-oxoacid ferredoxin oxidoreductase subunit alpha: MSMEI_4528; 2-oxoglutarate/2-oxoacid ferredoxin oxidoreductase subunit beta: MSMEI_4527.
7. Succinyl-CoA <=> Succinate. ATP + Succinate + CoA <=> ADP + Orthophosphate + Succinyl-CoA (R00405, EC 6.2.1.5). Catalysed by succinyl-CoA synthetase alpha subunit: sucD (MSMEI_5372); succinyl-CoA synthetase beta subunit: sucC (MSMEI_5373).
8. Succinate <=> Fumarate. Quinone + Succinate <=> Hydroquinone + Fumarate (R02164, EC 1.3.5.1). Catalysed by succinate dehydrogenase flavoprotein subunit: MSMEI_0408, sdhA (MSMEI_1630), MSMEI_1653; succinate dehydrogenase iron-sulfur subunit: MSMEI_0407, sdhB (MSMEI_1629); succinate dehydrogenase cytochrome b subunit: sdhC (MSMEI_1632); succinate dehydrogenase membrane anchor subunit: sdhD (MSMEI_1631).
9. Fumarate <=> (S)-Malate. (S)-Malate <=> Fumarate + H2O (R01082, EC 4.2.1.2). Catalysed by fumarate hydratase, class I: MSMEI_2910; fumarate hydratase, class II: fumC (MSMEI_5102).
10. (S)-Malate <=> Oxaloacetate. (S)-Malate + Quinone <=> Oxaloacetate + Hydroquinone (R00361, EC 1.1.5.4). Catalysed by malate dehydrogenase (quinone): mqo (MSMEI_2551).

Reaction sequence 4 (genes listed for only part of it)
1. GTP <=> Formamidopyrimidine nucleoside triphosphate. GTP + H2O <=> Formamidopyrimidine nucleoside triphosphate (R00428, EC 3.5.4.16). Catalysed by GTP cyclohydrolase IA: folE (MSMEI_5945).
2. Formamidopyrimidine nucleoside triphosphate <=> 2,5-Diaminopyrimidine nucleoside triphosphate. Formamidopyrimidine nucleoside triphosphate + H2O <=> 2,5-Diaminopyrimidine nucleoside triphosphate + Formate (R05046, EC 3.5.4.16). Catalysed by GTP cyclohydrolase IA: folE.
3. 2,5-Diaminopyrimidine nucleoside triphosphate <=> 2,5-Diamino-6-(5'-triphosphoryl-3',4'-trihydroxy-2'-oxopentyl)-amino-4-oxopyrimidine (R05048, EC 3.5.4.16). Catalysed by GTP cyclohydrolase IA: folE.
4. 2,5-Diamino-6-(5'-triphosphoryl-3',4'-trihydroxy-2'-oxopentyl)-amino-4-oxopyrimidine <=> 7,8-Dihydroneopterin 3'-triphosphate. 7,8-Dihydroneopterin 3'-triphosphate + H2O <=> 2,5-Diamino-6-(5'-triphosphoryl-3',4'-trihydroxy-2'-oxopentyl)-amino-4-oxopyrimidine (R04639, EC 3.5.4.16). Catalysed by GTP cyclohydrolase IA: folE.
5. 7,8-Dihydroneopterin 3'-triphosphate <=> Dihydroneopterin phosphate. Reaction R04638. No gene is listed for this step.
6. Dihydroneopterin phosphate <=> 7,8-Dihydroneopterin. Reaction R04621. No gene is listed for this step.
Alternative to steps 5-6: 7,8-Dihydroneopterin 3'-triphosphate <=> 7,8-Dihydroneopterin. 7,8-Dihydroneopterin 3'-triphosphate + 3 H2O <=> 7,8-Dihydroneopterin + 3 Orthophosphate (R04620, EC 3.1.3.1). Catalysed by alkaline phosphatase: MSMEI_0983, MSMEI_2234; alkaline phosphatase D: MSMEI_5354.
7. 7,8-Dihydroneopterin <=> 6-(Hydroxymethyl)-7,8-dihydropterin. 7,8-Dihydroneopterin <=> Glycolaldehyde + 6-(Hydroxymethyl)-7,8-dihydropterin (R03504, EC 4.1.2.25). Catalysed by 7,8-dihydroneopterin aldolase/epimerase/oxygenase: folB (MSMEI_5943).
8. 6-(Hydroxymethyl)-7,8-dihydropterin <=> 6-Hydroxymethyl-7,8-dihydropterin diphosphate. ATP + 6-(Hydroxymethyl)-7,8-dihydropterin <=> AMP + 6-Hydroxymethyl-7,8-dihydropterin diphosphate (R03503, EC 2.7.6.3). Catalysed by 2-amino-4-hydroxy-6-hydroxymethyldihydropteridine diphosphokinase: folK (MSMEI_5942).
9. From the product of step 7: 6-(Hydroxymethyl)-7,8-dihydropterin <=> Dihydropteroate. 6-(Hydroxymethyl)-7,8-dihydropterin + 4-Aminobenzoate <=> Dihydropteroate + H2O (R03066, EC 2.5.1.15). Catalysed by dihydropteroate synthase: folP2 (MSMEI_4959), folP1 (MSMEI_5944).
10. From the product of step 8: 6-Hydroxymethyl-7,8-dihydropterin diphosphate <=> Dihydropteroate. 6-Hydroxymethyl-7,8-dihydropterin diphosphate + 4-Aminobenzoate <=> Diphosphate + Dihydropteroate (R03067, EC 2.5.1.15). Catalysed by dihydropteroate synthase: folP2, folP1.
11. Dihydropteroate <=> Dihydrofolate. ATP + Dihydropteroate + L-Glutamate <=> ADP + Orthophosphate + Dihydrofolate (R02237, EC 6.3.2.12, 6.3.2.17). Catalysed by dihydrofolate synthase / folylpolyglutamate synthase: MSMEI_4512.
12. Dihydrofolate <=> Tetrahydrofolate. Tetrahydrofolate + NAD+ <=> Dihydrofolate + NADH + H+ (R00936, EC 1.5.1.3). Catalysed by dihydrofolate reductase: folA (MSMEI_2607). Alternatively: Tetrahydrofolate + NADP+ <=> Dihydrofolate + NADPH + H+ (R00939, EC 1.5.1.3). Catalysed by dihydrofolate reductase: folA.

Reaction sequence 5
1. 5-Phospho-alpha-D-ribose 1-diphosphate + L-Glutamine <=> 5-Phosphoribosylamine. 5-Phosphoribosylamine + Diphosphate + L-Glutamate <=> L-Glutamine + 5-Phospho-alpha-D-ribose 1-diphosphate + H2O (R01072, EC 2.4.2.14). Catalysed by amidophosphoribosyltransferase: purF (MSMEI_5646).
2. 5-Phosphoribosylamine <=> 5'-Phosphoribosylglycinamide. ATP + 5-Phosphoribosylamine + Glycine <=> ADP + Orthophosphate + 5'-Phosphoribosylglycinamide (R04144, EC 6.3.4.13). Catalysed by phosphoribosylamine---glycine ligase: purD (MSMEI_5694).
3. 5'-Phosphoribosylglycinamide <=> 5'-Phosphoribosyl-N-formylglycinamide. 10-Formyltetrahydrofolate + 5'-Phosphoribosylglycinamide <=> Tetrahydrofolate + 5'-Phosphoribosyl-N-formylglycinamide (R04325, EC 2.1.2.2). Catalysed by phosphoribosylglycinamide formyltransferase 1: purN (MSMEI_5364). Alternatively: Formate + ATP + 5'-Phosphoribosylglycinamide <=> ADP + Orthophosphate + 5'-Phosphoribosyl-N-formylglycinamide (R06974, EC 6.3.1.21). Catalysed by phosphoribosylglycinamide formyltransferase 2: purT (MSMEI_0750), MSMEI_5135.
4. 5'-Phosphoribosyl-N-formylglycinamide <=> 2-(Formamido)-N1-(5'-phosphoribosyl)acetamidine. ATP + 5'-Phosphoribosyl-N-formylglycinamide + L-Glutamine + H2O <=> ADP + Orthophosphate + 2-(Formamido)-N1-(5'-phosphoribosyl)acetamidine + L-Glutamate (R04463, EC 6.3.5.3). Catalysed by phosphoribosylformylglycinamidine synthase subunit PurS: MSMEI_5674; phosphoribosylformylglycinamidine synthase subunit PurQ / glutaminase: purQ (MSMEI_5673); phosphoribosylformylglycinamidine synthase subunit PurL: purL (MSMEI_5666).
5. 2-(Formamido)-N1-(5'-phosphoribosyl)acetamidine <=> Aminoimidazole ribotide. ATP + 2-(Formamido)-N1-(5'-phosphoribosyl)acetamidine <=> ADP + Orthophosphate + Aminoimidazole ribotide (R04208, EC 6.3.3.1). Catalysed by phosphoribosylformylglycinamidine cyclo-ligase: purM (MSMEI_5644).
6. Aminoimidazole ribotide <=> 5-Carboxyamino-1-(5-phospho-D-ribosyl)imidazole. ATP + Aminoimidazole ribotide + HCO3- <=> ADP + Orthophosphate + 5-Carboxyamino-1-(5-phospho-D-ribosyl)imidazole (R07404, EC 6.3.4.18). Catalysed by 5-(carboxyamino)imidazole ribonucleotide synthase: purK (MSMEI_1776).
7. 5-Carboxyamino-1-(5-phospho-D-ribosyl)imidazole <=> 1-(5-Phospho-D-ribosyl)-5-amino-4-imidazolecarboxylate (R07405, EC 5.4.99.18). Catalysed by 5-(carboxyamino)imidazole ribonucleotide mutase: purE (MSMEI_1777).
8. 1-(5-Phospho-D-ribosyl)-5-amino-4-imidazolecarboxylate <=> 1-(5'-Phosphoribosyl)-5-amino-4-(N-succinocarboxamide)-imidazole. ATP + 1-(5-Phospho-D-ribosyl)-5-amino-4-imidazolecarboxylate + L-Aspartate <=> ADP + Orthophosphate + 1-(5'-Phosphoribosyl)-5-amino-4-(N-succinocarboxamide)-imidazole (R04591, EC 6.3.2.6). Catalysed by phosphoribosylaminoimidazole-succinocarboxamide synthase: MSMEI_5683.
9. 1-(5'-Phosphoribosyl)-5-amino-4-(N-succinocarboxamide)-imidazole <=> 1-(5'-Phosphoribosyl)-5-amino-4-imidazolecarboxamide. 1-(5'-Phosphoribosyl)-5-amino-4-(N-succinocarboxamide)-imidazole <=> Fumarate + 1-(5'-Phosphoribosyl)-5-amino-4-imidazolecarboxamide (R04559, EC 4.3.2.2). Catalysed by adenylosuccinate lyase: purB (MSMEI_5689).
10. 1-(5'-Phosphoribosyl)-5-amino-4-imidazolecarboxamide <=> 1-(5'-Phosphoribosyl)-5-formamido-4-imidazolecarboxamide. 10-Formyltetrahydrofolate + 1-(5'-Phosphoribosyl)-5-amino-4-imidazolecarboxamide <=> Tetrahydrofolate + 1-(5'-Phosphoribosyl)-5-formamido-4-imidazolecarboxamide (R04560, EC 2.1.2.3). Catalysed by phosphoribosylaminoimidazolecarboxamide formyltransferase / IMP cyclohydrolase: purH (MSMEI_5363).
11. 1-(5'-Phosphoribosyl)-5-formamido-4-imidazolecarboxamide <=> IMP. IMP + H2O <=> 1-(5'-Phosphoribosyl)-5-formamido-4-imidazolecarboxamide (R01127, EC 3.5.4.10). Catalysed by phosphoribosylaminoimidazolecarboxamide formyltransferase / IMP cyclohydrolase: purH.

Reaction sequence 6
1. beta-D-Glucose 6-phosphate <=> D-Glucono-1,5-lactone 6-phosphate. beta-D-Glucose 6-phosphate + NADP+ <=> D-Glucono-1,5-lactone 6-phosphate + NADPH + H+ (R02736, EC 1.1.1.363, 1.1.1.49). Catalysed by glucose-6-phosphate 1-dehydrogenase: MSMEI_0307, zwf (MSMEI_3023). Alternatively: beta-D-Glucose 6-phosphate + NAD+ <=> D-Glucono-1,5-lactone 6-phosphate + NADH + H+ (R10907, EC 1.1.1.363). Catalysed by glucose-6-phosphate 1-dehydrogenase: MSMEI_0307, zwf.
2. D-Glucono-1,5-lactone 6-phosphate <=> 6-Phospho-D-gluconate. D-Glucono-1,5-lactone 6-phosphate + H2O <=> 6-Phospho-D-gluconate (R02035, EC 3.1.1.31). Catalysed by 6-phosphogluconolactonase: pgl (MSMEI_3021).

The pathway described above: Metabolic pathways - Mycolicibacterium smegmatis MC2 155
KEGG pathway msg01100
Class: Pathway map
